CoA synthesis in Propionibacterium jensenii DSM 20535
Subsystem of AGORA 1.03 Propionibacterium jensenii DSM 20535, a genome-scale metabolic model of Propionibacterium jensenii DSM 20535. It holds 12 reactions and 10 genes.

reaction | equation | compartment | EC | gene rule | PMID
ACPS1: acyl-carrier protein synthase | apoprotein + CoA -> acyl carrier protein + H+ + adenosine 3,5-bismonophosphate(4-) | cytosol | 2.7.8.7 | g.207245.CDS.502 or g.207245.CDS.2335 | -
r0578: ATP:Pantothenate 4-Phosphotransferase | ATP + pantetheine <-> ADP + H+ + Pantetheine 4-phosphate | cytosol | - | g.207245.CDS.459 | -
PTPAT: Phosphopantetheine Adenylyltransferase (Ec 2.7.7.3) | ATP + H+ + Pantetheine 4-phosphate -> Dephospho-CoA + Diphosphate | cytosol | - | g.207245.CDS.450 | -
DPCOAK: Dephospho Coenzyme A Kinase | ATP + Dephospho-CoA -> ADP + CoA + H+ | cytosol | 2.7.1.24 | g.207245.CDS.1994 | -
2DHPL: 2 dehydropantoate formaldehyde lyase 3 methyl 2 oxobutanoate forming | 2-Dehydropantoate <-> 3-methyl-2-oxobutanoate + formaldehyde | cytosol | - | g.207245.CDS.1697 | -
MOHMT: 3-methyl-2-oxobutanoate hydroxymethyltransferase | 3-methyl-2-oxobutanoate + H2O + 5,10-Methylenetetrahydrofolate -> 2-Dehydropantoate + 5,6,7,8-Tetrahydrofolate | cytosol | 2.1.2.11 | g.207245.CDS.1697 | -
DPRr: 2 dehydropantoate 2 reductase | 2-Dehydropantoate + H+ + NADPH <-> NADP+ + (R)-Pantoate | cytosol | - | g.207245.CDS.2478 or (g.207245.CDS.1186 or g.207245.CDS.796) or (g.207245.CDS.1186 or g.207245.CDS.796) | -
PANTS: pantothenate synthase | beta-alanine + ATP + (R)-Pantoate -> AMP + H+ + (R)-Pantothenate + Diphosphate | cytosol | 6.3.2.1 | unknown gene | -
PNTK: Pantothenate Kinase | ATP + (R)-Pantothenate -> D-4-Phosphopantothenate + ADP + H+ | cytosol | 2.7.1.33 | g.207245.CDS.459 or g.207245.CDS.459 | -
PPNCL3: Phosphopantothenate-Cysteine Ligase | D-4-Phosphopantothenate + ATP + L-cysteine -> N-((R)-4-Phosphopantothenoyl)-L-cysteine + AMP + H+ + Diphosphate | cytosol | 6.3.2, 6.3.2.5 | g.207245.CDS.591 | -
PPCDC: Phosphopantothenoylcysteine Decarboxylase | N-((R)-4-Phosphopantothenoyl)-L-cysteine + H+ -> CO2 + Pantetheine 4-phosphate | cytosol | 4.1.1.36 | g.207245.CDS.591 and g.207245.CDS.591 | -
r0671: (R)-4-Phosphopantothenate:L-Cysteine Ligase Ec:6.3.2.5 | D-4-Phosphopantothenate + CTP + L-cysteine -> N-((R)-4-Phosphopantothenoyl)-L-cysteine + CMP + H+ + Diphosphate | cytosol | - | g.207245.CDS.591 | -